Flavonoid, isoflavonoid, and polyphenol metabolism in Bifidobacterium breve DSM 20213
Subsystem of AGORA2 Bifidobacterium breve DSM 20213, a genome-scale metabolic model of Bifidobacterium breve DSM 20213, version 2.01. It holds 18 reactions and 15 genes.

- S-Adenosyl-L-methionine + zymosterol ⇌ S-Adenosyl-L-homocysteine + Fecosterol + H+ in the cytosol. S-Adenosyl-L-methionine:zymosterol C-methyltransferase, encoded by BBBR_RS07950 or WP_003829987.1.
- S-Adenosyl-L-methionine + Cycloartenol ⇌ 24-Methylenecycloartanol + S-Adenosyl-L-homocysteine + H+ in the cytosol. S-Adenosyl-L-methionine: Cycloartenol Methyltransferase, encoded by BBBR_RS07950 or WP_003829987.1.
- S-Adenosyl-L-methionine + Apigenin ⇌ Acacetin + S-Adenosyl-L-homocysteine + H+ in the cytosol. S-Adenosyl-L-methionine:5,7,4-trihydroxyflavone 4-O-methyltransferase, encoded by BBBR_RS07850 or BBBR_RS07850.
- 1,2-Diacyl-3-O-(alpha-D-glucopyranosyl)-sn-glycerol + UDPglucose ⇌ 1,2-Diacyl-3-O-(alpha-D-glucopyranosyl(1->2)-O-alpha-D- glucopyranosyl)sn-glycerol + H+ + UDP in the cytosol. UDP-glucose:1,2-diacyl-3-O-(alpha-D-glucopyranosyl)-sn-glycerol (1->2) glucosyltransferase, encoded by gnpA.
- Deoxylimonate + H2O ⇌ Deoxylimononic acid D-ring-lactone + H+ in the cytosol. Deoxylimonate A-ring-lactonohydrolase, encoded by BBBR_RS00310.
- Caffeoyl-CoA + Pelargonidin 3,5-di-beta-D-glucoside ⇌ CoA + H+ + Pelargonidin 3-glucoside 5-caffeoylglucoside in the cytosol. hydroxycinnamoyl-CoA:anthocyanidin 3,5-diglucoside 5-O-glucoside-6-O-hydroxycinnamoyltransferase, encoded by glmU.
- Caffeoyl-CoA + Delphinidin 3,5-diglucoside ⇌ CoA + Delphinidin 3-glucoside 5-caffoyl-glucoside + H+ in the cytosol. hydroxycinnamoyl-CoA:anthocyanidin 3,5-diglucoside 5-O-glucoside-6-O-hydroxycinnamoyltransferase, encoded by glmU.
- 4-coumaroyl-CoA(4-) + Pelargonidin 3,5-di-beta-D-glucoside ⇌ Pelargonidin 3-O-beta-D-glucoside 5-O-(6-coumaroyl-beta-D-glucoside) + CoA in the cytosol. hydroxycinnamoyl-CoA:anthocyanidin 3,5-diglucoside 5-O-glucoside-6-O-hydroxycinnamoyltransferase, encoded by glmU.
- 4-coumaroyl-CoA(4-) + Delphinidin 3,5-diglucoside ⇌ Delphinidin 3-O-beta-D-glucoside 5-O-(6-coumaroyl-beta-D-glucoside) + CoA in the cytosol. hydroxycinnamoyl-CoA:anthocyanidin 3,5-diglucoside 5-O-glucoside-6-O-hydroxycinnamoyltransferase, encoded by glmU.
- Caffeoyl-CoA + Cyanin ⇌ Cyanidin 3-glucoside 5-caffeoylglucoside + CoA + H+ in the cytosol. hydroxycinnamoyl-CoA:anthocyanidin 3,5-diglucoside 5-O-glucoside-6-O-hydroxycinnamoyltransferase, encoded by glmU.
- 4-coumaroyl-CoA(4-) + Cyanin ⇌ Cyanidin 3-O-beta-D-glucoside 5-O-(6-coumaroyl-beta-D-glucoside) + CoA in the cytosol. hydroxycinnamoyl-CoA:anthocyanidin 3,5-diglucoside 5-O-glucoside-6-O-hydroxycinnamoyltransferase, encoded by glmU.
- anthranilate + Malonyl-CoA ⇌ CoA + N-Malonylanthranilate in the cytosol. Malonyl-CoA:anthranilate N-malonyltransferase, encoded by dapD or dapD.
- NAD+ + (R)-Mandelate ⇌ Benzoylformate + H+ + NADH in the cytosol. (R)-mandelate:NAD+ 2-oxidoreductase, encoded by asd or asd.
- H2O + NAD+ + (R)-(+)-Citronellal ⇌ Citronellate + 2 H+ + NADH in the cytosol. (R)-(+)-Citronellal:NAD+ Oxidoreductase, encoded by asd or asd.
- H2O + NAD+ + (S)-3,7-Dimethyloct-6-enal ⇌ Citronellate + 2 H+ + NADH in the cytosol. (S)-(-)-Citronellal:NAD+ Oxidoreductase, encoded by asd or asd.
- Gibberellin 3 + UDPglucose ⇌ Gibberellin 2-O-beta-D-glucoside + H+ + UDP in the cytosol. UDPglucose:gibberellin 2-O-beta-D-glucosyltransferase, encoded by glgB.
- Violaxanthin ⇌ Neoxanthin in the cytosol. violaxanthin-neoxanthin isomerase (epoxide-opening), encoded by BBBR_RS05490 or BBBR_RS08000 or BBBR_RS04150 or BBBR_RS03760 or BBBR_RS03760 or BBBR_RS00855 or BBBR_RS04615.
- 9-cis-Neoxanthin ⇌ 9-cis-Violaxanthin in the cytosol. violaxanthin-neoxanthin isomerase (epoxide-opening), encoded by BBBR_RS00855 or BBBR_RS04615 or BBBR_RS05490 or BBBR_RS08000 or BBBR_RS04150 or BBBR_RS03760 or BBBR_RS03760.

Genes: BBBR_RS07950, WP_003829987.1, gnpA, BBBR_RS00310, glmU, dapD, asd, BBBR_RS07850, glgB, BBBR_RS05490, BBBR_RS08000, BBBR_RS04150, BBBR_RS03760, BBBR_RS00855, BBBR_RS04615